One subsystem of BiGGr 562_10888, a genome-scale metabolic model of Escherichia coli (genome 562.10888): 18 reactions and 20 genes.
The model file names no subsystems; reactions are grouped by the subsystem or pathway that their identifiers have in BiGG, VMH, KEGG or MetaCyc, so a group may be only a fragment of its pathway.

reaction | equation | compartment | EC | gene rule | PMID
L-threonine dehydrogenase | NAD(1-) + L-threonine zwitterion -> L-2-amino-3-oxobutanoic acid + hydron + NADH(2-) | cytosol | 1.1.1.103 | OOACHKCM_03545 or OOACHKCM_03515 | -
glycine C-acetyltransferase | acetyl-CoA(4-) + glycine <-> L-2-amino-3-oxobutanoic acid + coenzyme A(4-) | cytosol | 2.3.1.29, 2.3.1.37 | OOACHKCM_02919 | -
(S)-alpha-hydroxyglutarate dehydrogenase | (S)-2-hydroxyglutarate(2-) + NAD(1-) <-> 2-oxoglutarate(2-) + hydron + NADH(2-) | cytosol | 1.1.1.272, 1.1.1.399, 1.1.1. | OOACHKCM_02829 | -
(R)-alpha-hydroxyglutarate dehydrogenase | NAD(1-) + (R)-2-hydroxyglutarate(2-) <-> 2-oxoglutarate(2-) + hydron + NADH(2-) | cytosol | - | OOACHKCM_02829 | -
L-serine dehydrogenase | NADP(3-) + L-serine <-> L-3-oxoalanine zwitterion + hydron + NADPH(4-) | cytosol | 1.1.1.276 | OOACHKCM_01379 | -
D-serine dehydrogenase | NADP(3-) + D-serine <-> L-3-oxoalanine zwitterion + hydron + NADPH(4-) | cytosol | - | OOACHKCM_01379 | -
glycerate kinase | ATP(4-) + D-glycerate -> 2-phosphonato-D-glycerate(3-) + ADP(3-) + hydron | cytosol | 2.7.1.165, 2.7.1.31 | OOACHKCM_03058 | -
phospho-L-serine phosphatase (periplasmic) | H2O + O-phosphonato-L-serine(2-) -> phosphate + L-serine | periplasm | 3.1.3.3 | OOACHKCM_04059 or OOACHKCM_00202 | -
sarcosine oxidase | H2O + dioxygen + sarcosine -> formaldehyde + glycine + hydrogen peroxide | cytosol | 1.5.3.1 | OOACHKCM_00942 | -
glycine hydroxymethyltransferase, reversible | L-serine + (6S)-5,6,7,8-tetrahydrofolate(2-) <-> glycine + H2O + (6R)-5,10-methylenetetrahydrofolate(2-) | cytosol | 2.1.2.1 | OOACHKCM_02403 | -
4-hydroxy-L-threonine aldolase | 4-hydroxy-L-threonine <-> (Z)-1,2-ethenediol + glycine | cytosol | - | OOACHKCM_00685 | -
N-methyltryptophan oxidase | 3-(1H-indol-3-yl)-2-(methylamino)propanoic acid + H2O + dioxygen -> formaldehyde + hydrogen peroxide + L-tryptophan zwitterion | cytosol | 1.5.3.2 | OOACHKCM_00942 | -
phosphoglycerate dehydrogenase | 3-phosphonato-D-glycerate(3-) + NAD(1-) -> 3-phosphonatooxypyruvate(3-) + hydron + NADH(2-) | cytosol | 1.1.1.95 | OOACHKCM_02829 | -
phosphoserine transaminase | 3-phosphonatooxypyruvate(3-) + L-glutamate(1-) -> 2-oxoglutarate(2-) + O-phosphonato-L-serine(2-) | cytosol | 2.6.1.52 | OOACHKCM_00741 | -
phosphoserine phosphatase (L-serine) | H2O + O-phosphonato-L-serine(2-) -> phosphate + L-serine | cytosol | 3.1.3.3 | OOACHKCM_04405 | -
L-serine deaminase | L-serine -> ammonium + pyruvate | cytosol | 4.3.1.15, 4.3.1.17, 4.3.1.19 | OOACHKCM_03049 or OOACHKCM_01658 or OOACHKCM_02666 or OOACHKCM_03694 or OOACHKCM_03054 | -
D-serine deaminase | D-serine -> ammonium + pyruvate | cytosol | 4.3.1.18 | OOACHKCM_02224 | -
S-2-hydroxyglutarate oxidase | (S)-2-hydroxyglutarate(2-) + dioxygen -> 2-oxoglutarate(2-) + hydrogen peroxide | cytosol | - | OOACHKCM_02531 | -

Genes: OOACHKCM_03049, OOACHKCM_01658, OOACHKCM_02666, OOACHKCM_03694, OOACHKCM_03054, OOACHKCM_03545, OOACHKCM_03515, OOACHKCM_02403, OOACHKCM_02919, OOACHKCM_03058, OOACHKCM_00741, OOACHKCM_04405, OOACHKCM_02829, OOACHKCM_04059, OOACHKCM_00202, OOACHKCM_00942, OOACHKCM_02224, OOACHKCM_01379, OOACHKCM_02531, OOACHKCM_00685

Subsystem: Glycine and Serine Metabolism